Exchange and demand reactions in Lacticaseibacillus casei UW4
Subsystem of Lactobacillus casei UW4 (Tjmoutinho/Lactobacillus), a genome-scale metabolic model of Lacticaseibacillus casei UW4. It holds 103 reactions.

Boundary reactions, extracellular, both ways: H+; L-methionine R-oxide; Pb; Glycine; L-alanylglycine; ala-L-Thr-L; ala-L-glu-L; Salicin; Cd2+; GLUM; D-Fructose; H2O; Cu2+; D-Mannitol; Cys-Gly; GLCN; NH3; hexanesulfonate; Fe2+; Maltose; Glycerol; Gly-Met; Phosphate; L-Methionine; Choline sulfate; Zn2+; Choline; ala-L-asp-L; Sucrose; Melibiose; ethanesulfonate; Dulcose; Taurine; Gly-Phe; D-Serine; L-Serine; D-Methionine; N-Acetyl-D-glucosamine; Butyro-betaine; Gly-Cys; Ursin; XAN; Gly-Gln; Riboflavin; Amylotriose; Sorbitol; D-Alanine; Mg; D-Mannose; Thyminose; Isethionate; butanesulfonate; L-Lysine; BET; Gly-Tyr; fe3; Na+; Mn2+; Co2+; ARSENOBETAINE; L-Methionine S-oxide; Hg2+; Ala-Leu; L-Cysteate; gly-asp-L; D-Glucose; MOPS; TRHL; D-Ribose; crotonobetaine; Sulfoacetate; gly-pro-L; Maltohexaose; Gly-Leu; O2; gly-glu-L; methanesulfonate; Ala-Gln; Uracil; L-Glutamine; met-L-ala-L; gly-asn-L; K+; Ala-His; Thiamin; CELB; L-Inositol; CO2; Folate; Menaquinone 7; L-Valine; L-Arginine; Nicotinamide ribonucleotide; Sulfate; Heme; L-Isoleucine; ocdca; PAN; L-Tryptophan; Ca2+; Cl-; Spermidine.

Boundary reactions, cytosol, both ways: Biomass.